A KEGG organism pathway
Organism: Desertifilum tharense (Prokaryotes > Bacteria > Cyanobacteriota > Desertifilum)
Projected from a reference pathway through KEGG orthologs, so not all of it need apply to this organism.
Only part of this genome's gene assignments is listed here.

Reactions
alpha-D-Glucosamine 1-phosphate => N-Acetyl-alpha-D-glucosamine 1-phosphate. Acetyl-CoA + alpha-D-Glucosamine 1-phosphate <=> CoA + N-Acetyl-alpha-D-glucosamine 1-phosphate (R05332, EC 2.3.1.157). Catalysed by bifunctional UDP-N-acetylglucosamine pyrophosphorylase / glucosamine-1-phosphate N-acetyltransferase: glmU (BH720_019645).
N-Acetyl-alpha-D-glucosamine 1-phosphate => UDP-N-acetyl-alpha-D-glucosamine. UTP + N-Acetyl-alpha-D-glucosamine 1-phosphate <=> Diphosphate + UDP-N-acetyl-alpha-D-glucosamine (R00416, EC 2.7.7.23). Catalysed by bifunctional UDP-N-acetylglucosamine pyrophosphorylase / glucosamine-1-phosphate N-acetyltransferase: glmU.
D-glycero-beta-D-manno-Heptose 1-phosphate => ADP-D-glycero-beta-D-manno-heptose. ATP + D-glycero-beta-D-manno-Heptose 1-phosphate <=> Diphosphate + ADP-D-glycero-beta-D-manno-heptose (R05644, EC 2.7.7.70). Catalysed by D-glycero-beta-D-manno-heptose 1-phosphate adenylyltransferase: BH720_006415.
UDP-N-acetyl-alpha-D-glucosamine <=> UDP-N-acetyl-D-mannosamine (R00420, EC 5.1.3.14). Catalysed by UDP-N-acetylglucosamine 2-epimerase (non-hydrolysing): wecB (BH720_029270).

This pathway is Biosynthesis of nucleotide sugars - Desertifilum tharense.
KEGG pathway dtb01250
Class: Pathway map
